blankName (QuantitativeBiology/ai-hackathon-humangem): Omega-3 fatty acid metabolism
Organism: Homo sapiens
74 reactions and 52 genes.

1. MAR02472, EC 1.14.19.-
   H+ + linolenoyl-CoA + NADPH + O2 -> (6Z,9Z,12Z,15Z)-octadecatetraenoyl-CoA + 2 H2O + NADP+  (cytosol)
   Genes: FADS2 or FADS1 or FADS3

2. MAR02475, EC 2.3.1.199
   (6Z,9Z,12Z,15Z)-octadecatetraenoyl-CoA + H+ + malonyl-CoA -> 3-keto-eicosa-8,11,14,17-all-cis-tetraenoyl-CoA + CO2 + CoA  (cytosol)
   Genes: ELOVL5 or ELOVL1 or ELOVL4 or ELOVL3 or ELOVL7 or ELOVL6 or ELOVL2
   Evidence: PMID 10970790, 10970790

3. MAR02478, EC 1.1.1.330
   3-keto-eicosa-8,11,14,17-all-cis-tetraenoyl-CoA + H+ + NADPH -> 3(S)-hydroxy-all-cis-8,11,14,17-eicosatetraenoyl-CoA + NADP+  (cytosol)
   Genes: HSD17B12
   Evidence: PMID 10970790, 10970790

4. MAR02480, EC 4.2.1.134
   3(S)-hydroxy-all-cis-8,11,14,17-eicosatetraenoyl-CoA -> eicosa-(2E,8Z,11Z,14Z,17Z)-pentaenoyl-CoA + H2O  (cytosol)
   Genes: HACD3 or HIGD2A or HACD1 or HACD4 or HACD2
   Evidence: PMID 10970790, 10970790

5. MAR02482, EC 1.3.1.93
   eicosa-(2E,8Z,11Z,14Z,17Z)-pentaenoyl-CoA + H+ + NADPH -> (8Z,11Z,14Z,17Z)-eicosatetraenoyl-CoA + NADP+  (cytosol)
   Genes: TECR or TECRL
   Evidence: PMID 10970790, 10970790

6. MAR02484, EC 1.14.19.-
   (8Z,11Z,14Z,17Z)-eicosatetraenoyl-CoA + H+ + NADPH + O2 -> (5Z,8Z,11Z,14Z,17Z)-eicosapentaenoyl-CoA + 2 H2O + NADP+  (cytosol)
   Genes: FADS2 or FADS1 or FADS3

7. MAR02486, EC 2.3.1.199
   (5Z,8Z,11Z,14Z,17Z)-eicosapentaenoyl-CoA + H+ + malonyl-CoA -> 3-oxo-docosa-7,10,13,16,19-all-cis-pentaenoyl-CoA + CO2 + CoA  (cytosol)
   Genes: ELOVL5 or ELOVL1 or ELOVL4 or ELOVL3 or ELOVL7 or ELOVL6 or ELOVL2
   Evidence: PMID 10970790, 10970790

8. MAR02489, EC 1.1.1.330
   3-oxo-docosa-7,10,13,16,19-all-cis-pentaenoyl-CoA + H+ + NADPH -> 3(S)-hydroxy-docosa-7,10,13,16,19-all-cis-pentaenoyl-CoA + NADP+  (cytosol)
   Genes: HSD17B12
   Evidence: PMID 10970790, 10970790

9. MAR02491, EC 4.2.1.134
   3(S)-hydroxy-docosa-7,10,13,16,19-all-cis-pentaenoyl-CoA -> 2-trans-7,10,13,16,19-all-cis-docosahexaenoyl-CoA + H2O  (cytosol)
   Genes: HACD3 or HIGD2A or HACD1 or HACD4 or HACD2
   Evidence: PMID 10970790, 10970790

10. MAR02493, EC 1.3.1.93
   2-trans-7,10,13,16,19-all-cis-docosahexaenoyl-CoA + H+ + NADPH -> (7Z,10Z,13Z,16Z,19Z)-docosapentaenoyl-CoA + NADP+  (cytosol)
   Genes: TECR or TECRL
   Evidence: PMID 10970790, 10970790

11. MAR02495
   (7Z,10Z,13Z,16Z,19Z)-docosapentaenoyl-CoA + H+ + NADPH + O2 -> (4Z,7Z,10Z,13Z,16Z,19Z)-docosahexaenoyl-CoA + 2 H2O + NADP+  (cytosol)

12. MAR02497, EC 2.3.1.199
   (7Z,10Z,13Z,16Z,19Z)-docosapentaenoyl-CoA + H+ + malonyl-CoA -> CO2 + CoA + 3-oxo-all-cis-6,9,12,15,18-tetracosapentaenoyl-CoA  (cytosol)
   Genes: ELOVL5 or ELOVL1 or ELOVL4 or ELOVL3 or ELOVL7 or ELOVL6 or ELOVL2
   Evidence: PMID 10970790, 10970790

13. MAR02499, EC 1.1.1.330
   H+ + NADPH + 3-oxo-all-cis-6,9,12,15,18-tetracosapentaenoyl-CoA -> 3(S)-hydroxy-tetracosa-9,12,15,18,21-all-cis-pentaenoyl-CoA + NADP+  (cytosol)
   Genes: HSD17B12
   Evidence: PMID 10970790, 10970790

14. MAR02501, EC 4.2.1.134
   3(S)-hydroxy-tetracosa-9,12,15,18,21-all-cis-pentaenoyl-CoA -> 2-trans-9,12,15,18,21-all-cis-tetracosahexaenoyl-CoA + H2O  (cytosol)
   Genes: HACD3 or HIGD2A or HACD1 or HACD4 or HACD2
   Evidence: PMID 10970790, 10970790

15. MAR02503, EC 1.3.1.93
   2-trans-9,12,15,18,21-all-cis-tetracosahexaenoyl-CoA + H+ + NADPH -> (9Z,12Z,15Z,18Z,21Z)-tetracosapentaenoyl-CoA + NADP+  (cytosol)
   Genes: TECR or TECRL
   Evidence: PMID 10970790, 10970790

16. MAR02505, EC 1.14.19.3
   (9Z,12Z,15Z,18Z,21Z)-tetracosapentaenoyl-CoA + H+ + NADH + O2 -> (6Z,9Z,12Z,15Z,18Z,21Z)-tetracosahexaenoyl-CoA + 2 H2O + NAD+  (cytosol)
   Genes: FADS2 or FADS1 or FADS3

17. MAR02515, EC 2.3.1.199
   (8Z,11Z,14Z,17Z)-eicosatetraenoyl-CoA + H+ + malonyl-CoA -> 3-oxo-docosa-10,13,16,19-all-cis-tetraenoyl-CoA + CO2 + CoA  (cytosol)
   Genes: ELOVL5 or ELOVL1 or ELOVL4 or ELOVL3 or ELOVL7 or ELOVL6 or ELOVL2
   Evidence: PMID 10970790, 10970790

18. MAR02516, EC 1.1.1.330
   3-oxo-docosa-10,13,16,19-all-cis-tetraenoyl-CoA + H+ + NADPH -> 3(S)-hydroxy-docosa-10,13,16,19-all-cis-tetraenoyl-CoA + NADP+  (cytosol)
   Genes: HSD17B12
   Evidence: PMID 10970790, 10970790

19. MAR02518, EC 4.2.1.134
   3(S)-hydroxy-docosa-10,13,16,19-all-cis-tetraenoyl-CoA -> H2O + trans,cis,cis,cis,cis-2,10,13,16,19-docosapentaenoyl-CoA  (cytosol)
   Genes: HACD3 or HIGD2A or HACD1 or HACD4 or HACD2
   Evidence: PMID 10970790, 10970790

20. MAR02520, EC 1.3.1.93
   H+ + NADPH + trans,cis,cis,cis,cis-2,10,13,16,19-docosapentaenoyl-CoA -> 10,13,16,19-docosatetraenoyl-CoA + NADP+  (cytosol)
   Genes: TECR or TECRL
   Evidence: PMID 10970790, 10970790

21. MAR02522, EC 2.3.1.199
   10,13,16,19-docosatetraenoyl-CoA + H+ + malonyl-CoA -> 3-oxo-tetracosa-12,15,18,21-all-cis-tetraenoyl-CoA + CO2 + CoA  (cytosol)
   Genes: ELOVL5 or ELOVL1 or ELOVL4 or ELOVL3 or ELOVL7 or ELOVL6 or ELOVL2
   Evidence: PMID 10970790, 10970790

22. MAR02524, EC 1.1.1.330
   3-oxo-tetracosa-12,15,18,21-all-cis-tetraenoyl-CoA + H+ + NADPH -> 3(S)-hydroxy-tetracosa-12,15,18,21-all-cis-tetraenoyl-CoA + NADP+  (cytosol)
   Genes: HSD17B12
   Evidence: PMID 10970790, 10970790

23. MAR02526, EC 4.2.1.134
   3(S)-hydroxy-tetracosa-12,15,18,21-all-cis-tetraenoyl-CoA -> H2O + trans,cis,cis,cis,cis-2,12,15,18,21-tetracosapentaenoyl-CoA  (cytosol)
   Genes: HACD3 or HIGD2A or HACD1 or HACD4 or HACD2
   Evidence: PMID 10970790, 10970790

24. MAR02528, EC 1.3.1.93
   H+ + NADPH + trans,cis,cis,cis,cis-2,12,15,18,21-tetracosapentaenoyl-CoA -> 12,15,18,21-tetracosatetraenoyl-CoA + NADP+  (cytosol)
   Genes: TECR or TECRL
   Evidence: PMID 10970790, 10970790

25. MAR02510, EC 1.3.3.6
   (6Z,9Z,12Z,15Z,18Z,21Z)-tetracosahexaenoyl-CoA + FAD -> delta2-THA-CoA + FADH2  (peroxisome)
   Genes: ACOX3 or ACOX1
   Evidence: PMID 11734209, 11734209

26. MAR02511, EC 4.2.1.17
   delta2-THA-CoA + H2O -> 3-hydroxy-THA-CoA  (peroxisome)
   Genes: HADHA and EHHADH and ECI1 and ECI2
   Evidence: PMID 11734209, 11734209

27. MAR02512, EC 1.1.1.35, 1.1.1.211
   3-hydroxy-THA-CoA + NAD+ -> 3-keto-THA-CoA + H+ + NADH  (peroxisome)
   Genes: ACAA1 and EHHADH and HSD17B4
   Evidence: PMID 11734209, 11734209

28. (4Z,7Z,10Z,13Z,16Z,19Z)-docosahexaenoyl-CoA:acetyl-CoA C-acyltransferase, EC 2.3.1.16
   3-keto-THA-CoA + CoA -> (4Z,7Z,10Z,13Z,16Z,19Z)-docosahexaenoyl-CoA + acetyl-CoA  (peroxisome)
   Genes: ACAA1 and MYO5B
   Evidence: PMID 11734209, 11734209

29. MAR02530, EC 2.3.1.199
   H+ + linolenoyl-CoA + malonyl-CoA -> 3-oxoeicosa-cis,cis,cis-11,14,17-trienoyl-CoA + CO2 + CoA  (cytosol)
   Genes: ELOVL5 or ELOVL1 or ELOVL4 or ELOVL3 or ELOVL7 or ELOVL6 or ELOVL2
   Evidence: PMID 10970790, 10970790

30. MAR02533, EC 1.1.1.330
   3-oxoeicosa-cis,cis,cis-11,14,17-trienoyl-CoA + H+ + NADPH -> (3S)-hydroxy-eicosa-cis,cis,cis-11,14,17-trienoyl-CoA + NADP+  (cytosol)
   Genes: HSD17B12
   Evidence: PMID 10970790, 10970790

31. MAR02535, EC 4.2.1.134
   (3S)-hydroxy-eicosa-cis,cis,cis-11,14,17-trienoyl-CoA -> H2O + trans,cis,cis,cis-2,11,14,17-eicosatetraenoyl-CoA  (cytosol)
   Genes: HACD3 or HIGD2A or HACD1 or HACD4 or HACD2
   Evidence: PMID 10970790, 10970790

32. MAR02537, EC 1.3.1.93
   H+ + NADPH + trans,cis,cis,cis-2,11,14,17-eicosatetraenoyl-CoA -> (11Z,14Z,17Z)-eicosatrienoyl-CoA + NADP+  (cytosol)
   Genes: TECR or TECRL
   Evidence: PMID 10970790, 10970790

33. MAR02540, EC 2.3.1.199
   (11Z,14Z,17Z)-eicosatrienoyl-CoA + H+ + malonyl-CoA -> 3-oxo-docosa-13,16,19-all-cis-trienoyl-CoA + CO2 + CoA  (cytosol)
   Genes: ELOVL5 or ELOVL1 or ELOVL4 or ELOVL3 or ELOVL7 or ELOVL6 or ELOVL2
   Evidence: PMID 10970790, 10970790

34. MAR02541, EC 1.1.1.330
   3-oxo-docosa-13,16,19-all-cis-trienoyl-CoA + H+ + NADPH -> 3(S)-hydroxy-docosa-13,16,19-all-cis-trienoyl-CoA + NADP+  (cytosol)
   Genes: HSD17B12
   Evidence: PMID 10970790, 10970790

35. MAR02542, EC 4.2.1.134
   3(S)-hydroxy-docosa-13,16,19-all-cis-trienoyl-CoA -> H2O + trans,cis,cis,cis-2,13,16,19-docosatetraenoyl-CoA  (cytosol)
   Genes: HACD3 or HIGD2A or HACD1 or HACD4 or HACD2
   Evidence: PMID 10970790, 10970790

36. MAR02543, EC 1.3.1.93
   H+ + NADPH + trans,cis,cis,cis-2,13,16,19-docosatetraenoyl-CoA -> 13,16,19-docosatrienoyl-CoA + NADP+  (cytosol)
   Genes: TECR or TECRL
   Evidence: PMID 10970790, 10970790

37. MAR02544, EC 1.13.11.34
   EPA + O2 -> 5(S)-HpEPE  (cytosol)
   Genes: ALOX5
   Evidence: PMID 10617998

38. MAR02545
   5(S)-HEPE + H2O <-> 5(S)-HpEPE + 2 H+  (cytosol)
   Evidence: PMID 6330066

39. MAR02549
   5(S)-HpEPE <-> H2O + leukotriene A5  (cytosol)
   Evidence: PMID 8847485

40. MAR02550
   H2O + leukotriene A5 -> 5,12-dihydroxy-(6E)-LTB5  (cytosol)
   Evidence: PMID 8847485

41. MAR02551, EC 3.3.2.6
   H2O + leukotriene A5 <-> leukotriene B5  (cytosol)
   Genes: LTA4H
   Evidence: PMID 6330066, 6096400

42. MAR02553, EC 1.14.13.30
   H+ + leukotriene B5 + NADPH + O2 -> 20-hydroxy-LTB5 + H2O + NADP+  (cytosol)
   Genes: CYP4F11 or CYP4F22 or CYP4F2 or CYP4F8 or CYP4F3
   Evidence: PMID 8847485

43. MAR02552, EC 4.4.1.20
   GSH + leukotriene A5 <-> leukotriene C5  (cytosol)
   Genes: LTC4S
   Evidence: PMID 6096400, 6330066

44. MAR02556, EC 2.3.2.2
   H2O + leukotriene C5 <-> glutamate + leukotriene D5  (cytosol)
   Genes: GGT5 or GGT1 or GGTLC2 or GGT7 or GGT6 or GGTLC3
   Evidence: PMID 6096400, 6330066

45. MAR02546, EC 1.1.1.184
   5(S)-HEPE + NADP+ <-> 5-oxo-EPE + H+ + NADPH  (cytosol)
   Genes: DHRS4 or CBR1 or CBR3
   Evidence: PMID 8847485

46. MAR02548, EC 1.1.1.184
   5(S)-HEPE + NADP+ <-> 5-oxo-EPE + H+ + NADPH  (peroxisome)
   Genes: DHRS4 or CBR1 or CBR3
   Evidence: PMID 8847485

47. MAR02555, EC 1.14.13.30
   H+ + leukotriene B5 + NADPH + O2 -> 20-hydroxy-LTB5 + H2O + NADP+  (endoplasmic reticulum)
   Genes: CYP4F11 or CYP4F22 or CYP4F2 or CYP4F8 or CYP4F3
   Evidence: PMID 8847485

48. MAR02557, EC 1.14.99.1
   EPA + O2 -> 15(R)-HpEPE  (cytosol)
   Genes: PTGS2 or PTGS1
   Evidence: PMID 11034610

49. MAR02558
   15(R)-HpEPE -> 15(S)-HpEPE  (cytosol)

50. MAR02559
   15(S)-HEPE + H2O <-> 15(S)-HpEPE + 2 H+  (cytosol)
   Evidence: PMID 11034610

51. MAR02560
   15(R)-HEPE + H2O <-> 15(R)-HpEPE + 2 H+  (cytosol)

52. MAR02561, EC 1.13.11.34
   15(R)-HEPE + O2 -> 5(S),6(S)-epoxy-15(R)-HEPE + H2O  (cytosol)
   Genes: ALOX5

53. MAR02562, EC 3.3.2.9, 3.3.2.10
   5(S),6(S)-epoxy-15(R)-HEPE + H2O -> 15-epi-lipoxin B5  (cytosol)
   Genes: EPHX2 or EPHX1
   Evidence: PMID 11034610

54. MAR02563, EC 3.3.2.9, 3.3.2.10
   5(S),6(S)-epoxy-15(R)-HEPE + H2O -> 15-epi-lipoxin A5  (cytosol)
   Genes: EPHX2 or EPHX1
   Evidence: PMID 11034610

55. MAR02565, EC 1.13.11.34
   EPA + O2 -> 5(S)-HpEPE  (nucleus)
   Genes: ALOX5
   Evidence: PMID 10617998

56. MAR02566, EC 1.14.99.1
   EPA + O2 -> 15(R)-HpEPE  (nucleus)
   Genes: PTGS2 or PTGS1
   Evidence: PMID 11034610

57. MAR02567
   15(R)-HEPE + H2O <-> 15(R)-HpEPE + 2 H+  (nucleus)

58. MAR02568, EC 1.13.11.34
   15(R)-HEPE + O2 -> 5(S),6(S)-epoxy-15(R)-HEPE + H2O  (nucleus)
   Genes: ALOX5
   Evidence: PMID 11034610

59. MAR02570, EC 1.14.99.1
   EPA + O2 -> 15(R)-HpEPE  (endoplasmic reticulum)
   Genes: PTGS2 or PTGS1
   Evidence: PMID 11034610

60. MAR02571
   15(R)-HEPE + H2O <-> 15(R)-HpEPE + 2 H+  (endoplasmic reticulum)

61. MAR02572, EC 1.13.11.34
   15(R)-HEPE + O2 -> 5(S),6(S)-epoxy-15(R)-HEPE + H2O  (endoplasmic reticulum)
   Genes: ALOX5
   Evidence: PMID 11034610

62. MAR02573, EC 3.3.2.9, 3.3.2.10
   5(S),6(S)-epoxy-15(R)-HEPE + H2O -> 15-epi-lipoxin A5  (endoplasmic reticulum)
   Genes: EPHX2 or EPHX1
   Evidence: PMID 11034610

63. MAR02574, EC 3.3.2.9, 3.3.2.10
   5(S),6(S)-epoxy-15(R)-HEPE + H2O -> 15-epi-lipoxin B5  (endoplasmic reticulum)
   Genes: EPHX2 or EPHX1
   Evidence: PMID 11034610

64. MAR02576, EC 1.14.99.1
   EPA + O2 -> 15(R)-HpEPE  (peroxisome)
   Genes: PTGS2 or PTGS1
   Evidence: PMID 11034610

65. MAR02577
   15(R)-HEPE + H2O <-> 15(R)-HpEPE + 2 H+  (peroxisome)

66. MAR02578, EC 1.13.11.34
   15(R)-HEPE + O2 -> 5(S),6(S)-epoxy-15(R)-HEPE + H2O  (peroxisome)
   Genes: ALOX5

67. MAR02579, EC 3.3.2.9, 3.3.2.10
   5(S),6(S)-epoxy-15(R)-HEPE + H2O -> 15-epi-lipoxin A5  (peroxisome)
   Genes: EPHX2 or EPHX1
   Evidence: PMID 11034610

68. MAR02580, EC 3.3.2.9, 3.3.2.10
   5(S),6(S)-epoxy-15(R)-HEPE + H2O -> 15-epi-lipoxin B5  (peroxisome)
   Genes: EPHX2 or EPHX1
   Evidence: PMID 11034610

69. MAR02581, EC 1.14.99.1
   EPA + H+ + NADPH + 2 O2 -> H2O + NADP+ + PGH3  (cytosol)
   Genes: PTGS2 or PTGS1 or TBCB

70. MAR02583, EC 5.3.99.3
   PGH3 <-> prostaglandin E3  (cytosol)
   Genes: PTGES3 or PTGES2 or PTGES
   Evidence: PMID 12234478

71. MAR02582, EC 1.14.99.1
   EPA + H+ + NADPH + 2 O2 -> H2O + NADP+ + PGH3  (nucleus)
   Genes: PTGS2 or PTGS1 or TBCB

72. MAR02584, EC 5.3.99.3
   PGH3 <-> prostaglandin E3  (nucleus)
   Genes: PTGES3 or PTGES2 or PTGES
   Evidence: PMID 12234478

73. MAR02586, EC 1.13.11.34
   (18R)-HEPE + O2 -> 5,6-epoxy,(18R)-HEPE + H2O  (cytosol)
   Genes: ALOX5
   Evidence: PMID 11034610

74. MAR02587
   5,12,18R-TriHEPE <-> 5,6-epoxy,(18R)-HEPE + H2O  (cytosol)
   Evidence: PMID 11034610

Genes: FADS2, FADS1, FADS3, ELOVL5, ELOVL1, ELOVL4, ELOVL3, ELOVL7, ELOVL6, ELOVL2, HSD17B12, HACD3, HIGD2A, HACD1, HACD4, HACD2, TECR, TECRL, ACOX3, ACOX1, HADHA, EHHADH, ECI1, ECI2, ACAA1, HSD17B4, MYO5B, ALOX5, DHRS4, CBR1, CBR3, LTA4H, LTC4S, CYP4F11, CYP4F22, CYP4F2, CYP4F8, CYP4F3, GGT5, GGT1, GGTLC2, GGT7, GGT6, GGTLC3, PTGS2, PTGS1, EPHX2, EPHX1, TBCB, PTGES3, PTGES2, PTGES